One subsystem of Path2Models BMID000000140334, a genome-scale metabolic model of Gluconacetobacter xylinus (strain NBRC 3288 / BCRC 11682 / LMG 1693): 45 reactions and 63 genes.
The model assigns no subsystems; reactions are grouped by the KEGG pathway of their KEGG reaction, so a group may be only a fragment of its pathway. Arrows are two-way because the pipeline did not curate directions.

1. L-Glutamate:ammonia ligase (ADP-forming), EC 6.3.1.2
   H(+) + L-glutamine zwitterion + ADP + phosphate <=> NH4(+) + ATP + L-glutamate  (intracellular)
   Genes: GLX_21030 or MetaCyc_GHBT_2157_MONOMER

2. acetyl-CoA:L-glutamate N-acetyltransferase, EC 2.1.4.1, 2.3.1.1
   H(+) + CoA + N-acetyl-L-glutamate(2-) <=> acetyl-CoA(4-) + L-glutamate  (intracellular)
   Genes: GLX_13490 or MetaCyc_GHBT_1380_MONOMER

3. N2-Acetyl-L-ornithine:2-oxoglutarate aminotransferase, EC 2.6.1.11
   2-oxoglutarate + N(2)-acetyl-L-ornithine zwitterion <=> 2-acetamido-5-oxopentanoate + L-glutamate  (intracellular)
   Genes: GLX_12720 or MetaCyc_GHBT_1301_MONOMER

4. N-acetyl-L-glutamate-5-semialdehyde:NADP+ 5-oxidoreductase (phosphrylating), EC 1.2.1.38
   H(+) + N-acetyl-L-gamma-glutamyl phosphate(3-) + NADPH <=> 2-acetamido-5-oxopentanoate + NADP(+) + phosphate  (intracellular)
   Genes: GLX_24970 or MetaCyc_GHBT_2562_MONOMER

5. L-Proline:NADP+ 5-oxidoreductase, EC 1.5.1.2
   2 H(+) + (S)-1-pyrroline-5-carboxylate + NADPH <=> L-proline + NADP(+)  (intracellular)
   Genes: GLX_22030 or MetaCyc_GHBT_2261_MONOMER

6. trans-4-Hydroxy-L-proline:NADP+ 5-oxidoreductase, EC 1.5.1.12, 1.5.1.2
   H(+) + H(+) + NADPH + 1-pyrroline-3-hydroxy-5-carboxylate <=> NADP(+) + trans-4-hydroxy-L-proline zwitterion  (intracellular)
   Genes: GLX_22030

7. trans-4-Hydroxy-L-proline:NAD+ 5-oxidoreductase, EC 1.5.1.12, 1.5.1.2
   H(+) + H(+) + NADH(2-) + 1-pyrroline-3-hydroxy-5-carboxylate <=> NAD(+) + trans-4-hydroxy-L-proline zwitterion  (intracellular)
   Genes: GLX_22030

8. trans-4-Hydroxy-L-proline:(acceptor) oxidoreductase, EC 1.5.-.-, 1.5.1.12, 1.5.99.8
   H(+) + FADH2 + 1-pyrroline-3-hydroxy-5-carboxylate <=> trans-4-hydroxy-L-proline zwitterion + FAD  (intracellular)
   Genes: GLX_22030

9. L-Proline:NAD+ 5-oxidoreductase, EC 1.5.1.2, 1.5.99.8
   H(+) + H(+) + NADH(2-) + (S)-1-pyrroline-5-carboxylate <=> L-proline + NAD(+)  (intracellular)
   Genes: GLX_22030

10. L-glutamate:NAD+ oxidoreductase (deaminating), EC 1.4.1.2, 1.4.1.3, 1.4.1.4
   H2O + NAD(+) + L-glutamate <=> H(+) + NADH(2-) + NH4(+) + 2-oxoglutarate  (intracellular)
   Genes: GLX_03920 or GLX_09460 or GLX_09470 or GLX_26110 or GLX_26120

11. L-erythro-4-hydroxyglutamate:2-oxoglutarate aminotransferase, EC 2.6.1.1, 2.6.1.23
   2-oxoglutarate + 4-hydroxy-L-glutamate(1-) <=> L-glutamate + D-4-hydroxy-2-oxoglutarate  (intracellular)
   Genes: GLX_09460 or GLX_09470

12. D-4-Hydroxy-2-oxoglutarate glyoxylate-lyase, EC 4.1.1.3, 4.1.2.14, 4.1.3.16
   pyruvate + glyoxylate <=> D-4-hydroxy-2-oxoglutarate  (intracellular)
   Genes: GLX_24400

13. D-Aspartate:2-oxoglutarate aminotransferase, EC 2.6.1.21
   4-hydroxy-L-glutamate(1-) + oxaloacetate <=> D-4-hydroxy-2-oxoglutarate + D-aspartate(1-)  (intracellular)
   Genes: GLX_09460 or GLX_09470

14. N2-Acetyl-L-ornithine:L-glutamate N-acetyltransferase, EC 2.3.1.35
   L-ornithinium(1+) + N-acetyl-L-glutamate(2-) <=> N(2)-acetyl-L-ornithine zwitterion + L-glutamate  (intracellular)
   Genes: GLX_13490 or MetaCyc_GHBT_1380_MONOMER

15. N2-Acetyl-L-ornithine amidohydrolase, EC 3.5.1.14, 3.5.1.16
   H2O + N(2)-acetyl-L-ornithine zwitterion <=> L-ornithinium(1+) + acetate  (intracellular)
   Genes: GLX_13490 or MetaCyc_GHBT_83_MONOMER or MetaCyc_GHBT_2664_MONOMER

16. L-ornithine carboxy-lyase (putrescine-forming), EC 4.1.1.17
   H(+) + L-ornithinium(1+) <=> putrescine + CO(2)  (intracellular)
   Genes: GLX_19300 or MetaCyc_GHBT_1981_MONOMER

17. S-adenosyl-L-methionine carboxy-lyase [(5-deoxy-5-adenosyl)(3-aminopropyl)methylsulfonium-forming], EC 4.1.1.50
   H(+) + S-adenosyl-L-methionine <=> CO(2) + S-adenosylmethioninaminium  (intracellular)
   Genes: GLX_24470 or MetaCyc_GHBT_2512_MONOMER

18. S-adenosylmethioninamine:putrescine 3-aminopropyltransferase, EC 2.5.1.16
   H(+) + spermidine(3+) + 5'-S-methyl-5'-thioadenosine <=> putrescine + S-adenosylmethioninaminium  (intracellular)
   Genes: GLX_24480 or MetaCyc_GHBT_2513_MONOMER

19. S-adenosylmethioninamine:spermidine 3-aminopropyltransferase, EC 2.5.1.16, 2.5.1.22
   H(+) + 5'-S-methyl-5'-thioadenosine + spermine(4+) <=> spermidine(3+) + S-adenosylmethioninaminium  (intracellular)
   Genes: GLX_24480 or MetaCyc_GHBT_2513_MONOMER

20. Carbon-dioxide:ammonia ligase (ADP-forming,carbamate-phosphorylating), EC 6.3.4.16
   3 H(+) + carbamoyl phosphate(2-) + 2 ADP + phosphate <=> CO(2) + NH4(+) + H2O + 2 ATP  (intracellular)
   Genes: MetaCyc_GHBT_1022_MONOMER or MetaCyc_GHBT_1023_MONOMER

21. N2-succinyl-L-arginine iminohydrolase (decarboxylating), EC 2.6.1.69, 3.5.3.23
   2 H(+) + N(2)-(3-carboxylatopropionyl)-L-arginine(1-) + 2 H2O <=> N(2)-succinyl-L-ornithinate(1-) + CO(2) + 2 NH4(+)  (intracellular)

22. ATP:carbamate phosphotransferase, EC 2.7.2.2
   2 H(+) + carbamoyl phosphate(2-) + ADP <=> CO(2) + NH4(+) + ATP  (intracellular)

23. 4-Guanidinobutanamide amidohydrolase, EC 3.5.1.4
   H2O + 4-guanidiniumylbutanamide(1+) <=> 4-guanidinobutanoic acid zwitterion + NH4(+)  (intracellular)
   Genes: GLX_14610 or MetaCyc_GHBT_108_MONOMER or MetaCyc_GHBT_531_MONOMER or MetaCyc_GHBT_1493_MONOMER or MetaCyc_GHBT_1495_MONOMER or MetaCyc_GHBT_1497_MONOMER or MetaCyc_GHBT_2408_MONOMER or MetaCyc_GHBT_2763_MONOMER

24. N-Acetylputrescine:oxygen oxidoreductase(deaminating)(flavin-containing), EC 1.4.3.4
   H(+) + NH4(+) + 4-acetamidobutanal + hydrogen peroxide <=> H(+) + N-acetylputrescinium + H2O + dioxygen  (intracellular)
   Genes: GLX_01410

25. N-(omega)-Hydroxyarginine,NADPH:oxygen oxidoreductase (nitric-oxide-forming), EC 1.14.13.165, 1.14.13.39
   H(+) + 2 H2O + 2 L-citrulline zwitterion + 2 nitric oxide + NADP(+) <=> 2 H(+) + 2 N(omega)-hydroxyarginine + 2 dioxygen + NADPH  (intracellular)
   Genes: MetaCyc_GHBT_370_MONOMER or MetaCyc_GHBT_2386_MONOMER

26. L-Arginine,NADPH:oxygen oxidoreductase (N-(omega)-hydroxyarginine-forming), EC 1.14.13.165, 1.14.13.39
   H(+) + dioxygen + NADPH + L-argininium(1+) <=> H(+) + N(omega)-hydroxyarginine + H2O + NADP(+)  (intracellular)
   Genes: MetaCyc_GHBT_370_MONOMER or MetaCyc_GHBT_2386_MONOMER

27. L-glutamate-5-semialdehyde:NADP+ 5-oxidoreductase (phosphorylating), EC 1.2.1.41
   H(+) + L-gamma-glutamyl phosphate(2-) + NADPH <=> L-glutamic 5-semialdehyde zwitterion + NADP(+) + phosphate  (intracellular)
   Genes: GLX_22160 or MetaCyc_GHBT_2274_MONOMER

28. R03314
   H(+) + H2O + (S)-1-pyrroline-5-carboxylate <=> L-glutamic 5-semialdehyde zwitterion  (intracellular)

29. L-Glutamate:NADP+ oxidoreductase (deaminating), EC 1.4.1.13, 1.4.1.2, 1.4.1.3, 1.4.1.4
   H2O + NADP(+) + L-glutamate <=> H(+) + NH4(+) + 2-oxoglutarate + NADPH  (intracellular)
   Genes: GLX_03920 or GLX_09460 or GLX_09470 or GLX_26110 or GLX_26120 or MetaCyc_GHBT_2679_MONOMER or MetaCyc_GHBT_2680_MONOMER

30. N2-succinyl-L-ornithine:2-oxoglutarate 5-aminotransferase, EC 2.6.1.81
   N(2)-succinyl-L-ornithinate(1-) + 2-oxoglutarate <=> N-succinyl-L-glutamic 5-semialdehyde(2-) + L-glutamate  (intracellular)
   Genes: MetaCyc_GHBT_1301_MONOMER

31. ATP:L-glutamate 5-phosphotransferase, EC 2.7.2.11
   ATP + L-glutamate <=> L-gamma-glutamyl phosphate(2-) + ADP  (intracellular)
   Genes: GLX_08090 or MetaCyc_GHBT_822_MONOMER

32. L-Glutamine amidohydrolase, EC 1.4.1.13, 1.4.7.1, 3.5.1.2, 3.5.1.38, 4.3.3.6, 6.3.5.4, 6.3.5.5
   H2O + L-glutamine zwitterion <=> NH4(+) + L-glutamate  (intracellular)
   Genes: GLX_21030 or MetaCyc_GHBT_1022_MONOMER or MetaCyc_GHBT_1023_MONOMER or MetaCyc_GHBT_2679_MONOMER or MetaCyc_GHBT_2680_MONOMER

33. N-succinyl-L-glutamate amidohydrolase, EC 3.5.1.96
   succinate(2-) + L-glutamate <=> N-(3-carboxylatopropanoyl)-L-glutamate(3-) + H2O  (intracellular)

34. N-succinyl-L-glutamate 5-semialdehyde:NAD+ oxidoreductase, EC 1.2.1.71
   2 H(+) + NADH(2-) + N-(3-carboxylatopropanoyl)-L-glutamate(3-) <=> N-succinyl-L-glutamic 5-semialdehyde(2-) + H2O + NAD(+)  (intracellular)
   Genes: MetaCyc_GHBT_76_MONOMER or MetaCyc_GHBT_169_MONOMER or MetaCyc_GHBT_277_MONOMER or MetaCyc_GHBT_603_MONOMER or MetaCyc_GHBT_604_MONOMER or MetaCyc_GHBT_605_MONOMER or MetaCyc_GHBT_797_MONOMER or MetaCyc_GHBT_1177_MONOMER or MetaCyc_GHBT_1198_MONOMER or MetaCyc_GHBT_1659_MONOMER or MetaCyc_GHBT_2539_MONOMER

35. N4-Acetylaminobutanal:NAD+ oxidoreductase, EC 1.2.1.3
   2 H(+) + NADH(2-) + 4-acetamidobutanoate <=> 4-acetamidobutanal + H2O + NAD(+)  (intracellular)
   Genes: MetaCyc_GHBT_76_MONOMER or MetaCyc_GHBT_169_MONOMER or MetaCyc_GHBT_277_MONOMER or MetaCyc_GHBT_603_MONOMER or MetaCyc_GHBT_604_MONOMER or MetaCyc_GHBT_605_MONOMER or MetaCyc_GHBT_797_MONOMER or MetaCyc_GHBT_1177_MONOMER or MetaCyc_GHBT_1198_MONOMER or MetaCyc_GHBT_1659_MONOMER or MetaCyc_GHBT_2539_MONOMER

36. L-Arginine,NADPH:oxygen oxidoreductase (nitric-oxide-forming), EC 1.14.13.165, 1.14.13.39
   4 H2O + 2 L-citrulline zwitterion + 2 nitric oxide + 3 NADP(+) <=> H(+) + 4 dioxygen + 3 NADPH + 2 L-argininium(1+)  (intracellular)
   Genes: MetaCyc_GHBT_370_MONOMER or MetaCyc_GHBT_2386_MONOMER

37. 2-(Nomega-L-arginino)succinate arginine-lyase (fumarate-forming), EC 4.3.2.1
   L-argininium(1+) + fumarate(2-) <=> (N(omega)-L-arginino)succinate(1-)  (intracellular)
   Genes: GLX_00170 or MetaCyc_GHBT_17_MONOMER

38. L-Citrulline:L-aspartate ligase (AMP-forming), EC 6.3.4.5
   H(+) + diphosphate(3-) + AMP + (N(omega)-L-arginino)succinate(1-) <=> L-citrulline zwitterion + ATP + L-aspartate(1-)  (intracellular)
   Genes: GLX_06620 or MetaCyc_GHBT_673_MONOMER

39. N-acetyl-L-citrulline amidohydrolase, EC 3.5.1.16, 3.5.1.-
   H2O + N-acetyl-L-citrullinate <=> L-citrulline zwitterion + acetate  (intracellular)
   Genes: MetaCyc_GHBT_83_MONOMER or MetaCyc_GHBT_2664_MONOMER

40. Carbamoyl-phosphate:L-ornithine carbamoyltransferase, EC 2.1.3.3
   H(+) + L-citrulline zwitterion + phosphate <=> L-ornithinium(1+) + carbamoyl phosphate(2-)  (intracellular)
   Genes: MetaCyc_GHBT_1302_MONOMER

41. R00135, EC 3.4.11.5
   H2O + a peptide <=> L-proline + a peptide  (intracellular)
   Genes: GLX_24170

42. L-proline:(acceptor) oxidoreductase, EC 1.5.99.8
   H(+) + AH2 + (S)-1-pyrroline-5-carboxylate <=> L-proline + an oxidized electron acceptor  (intracellular)
   Genes: GLX_22030

43. ATP:N-acetyl-L-glutamate 5-phosphotransferase, EC 2.7.2.8
   ATP + N-acetyl-L-glutamate(2-) <=> N-acetyl-L-gamma-glutamyl phosphate(3-) + ADP  (intracellular)
   Genes: GLX_25950 or MetaCyc_GHBT_2662_MONOMER

44. Creatinine amidohydrolase, EC 3.5.2.10
   creatinine + H2O <=> creatine zwitterion  (intracellular)
   Genes: MetaCyc_GHBT_321_MONOMER

45. Creatine amidinohydrolase, EC 3.5.3.3
   H2O + creatine zwitterion <=> urea + sarcosine  (intracellular)

Genes: GLX_06620, MetaCyc_GHBT_673_MONOMER, GLX_00170, MetaCyc_GHBT_17_MONOMER, GLX_21030, MetaCyc_GHBT_2157_MONOMER, GLX_24480, MetaCyc_GHBT_2513_MONOMER, GLX_24470, MetaCyc_GHBT_2512_MONOMER, GLX_13490, MetaCyc_GHBT_1380_MONOMER, GLX_25950, MetaCyc_GHBT_2662_MONOMER, GLX_24970, MetaCyc_GHBT_2562_MONOMER, GLX_12720, MetaCyc_GHBT_1301_MONOMER, GLX_22030, MetaCyc_GHBT_2261_MONOMER, GLX_24170, GLX_09460, GLX_09470, GLX_24400, GLX_14610, MetaCyc_GHBT_108_MONOMER, MetaCyc_GHBT_531_MONOMER, MetaCyc_GHBT_1493_MONOMER, MetaCyc_GHBT_1495_MONOMER, MetaCyc_GHBT_1497_MONOMER, MetaCyc_GHBT_2408_MONOMER, MetaCyc_GHBT_2763_MONOMER, GLX_19300, MetaCyc_GHBT_1981_MONOMER, GLX_08090, MetaCyc_GHBT_822_MONOMER, GLX_22160, MetaCyc_GHBT_2274_MONOMER, GLX_01410, MetaCyc_GHBT_1022_MONOMER, MetaCyc_GHBT_1023_MONOMER, MetaCyc_GHBT_2679_MONOMER, MetaCyc_GHBT_2680_MONOMER, MetaCyc_GHBT_83_MONOMER, MetaCyc_GHBT_2664_MONOMER, GLX_03920, GLX_26110, GLX_26120, MetaCyc_GHBT_321_MONOMER, MetaCyc_GHBT_370_MONOMER, MetaCyc_GHBT_2386_MONOMER, MetaCyc_GHBT_1302_MONOMER, MetaCyc_GHBT_76_MONOMER, MetaCyc_GHBT_169_MONOMER, MetaCyc_GHBT_277_MONOMER, MetaCyc_GHBT_603_MONOMER, MetaCyc_GHBT_604_MONOMER, MetaCyc_GHBT_605_MONOMER, MetaCyc_GHBT_797_MONOMER, MetaCyc_GHBT_1177_MONOMER, MetaCyc_GHBT_1198_MONOMER, MetaCyc_GHBT_1659_MONOMER, MetaCyc_GHBT_2539_MONOMER

Subsystem: Arginine and proline metabolism